One subsystem of iGC535_HCO3High (cristalzucsd/Nitrosomonaseuropaea), a genome-scale metabolic model of an organism or community that the file does not name: 21 reactions and 10 genes.
The model file names no subsystems; reactions are grouped by the subsystem or pathway that their identifiers have in BiGG, VMH, KEGG or MetaCyc, so a group may be only a fragment of its pathway.

1. Acetyl-CoA acyltransferase (hexadecanoyl-CoA), (r)
   3-Oxooctadecanoyl-CoA + CoA <=> Acetyl-CoA + Palmitoyl-CoA (n-C16:0CoA)  (cytosol)
   Genes: ALW85_RS11820 or ALW85_RS07980

2. Acetyl-CoA carboxylase, EC 6.4.1.2
   Acetyl-CoA + ATP + Bicarbonate => ADP + H+ + Malonyl CoA + Phosphate  (cytosol)
   Genes: ALW85_RS03420 and ALW85_RS03415 and ALW85_RS05325 and ALW85_RS03630

3. Malonyl-CoA-ACP transacylase, EC 2.3.1.-, 2.3.1.0, 2.3.1.39
   Acyl carrier protein + Malonyl CoA <=> CoA + Malonyl-[acyl-carrier protein]  (cytosol)
   Genes: ALW85_RS08595

4. Beta-ketoacyl-ACP synthase, EC 2.3.1.-, 2.3.1.179, 2.3.1.180
   Acetyl-ACP + H+ + Malonyl-[acyl-carrier protein] => Acyl carrier protein + Acetoacetyl-ACP + CO2  (cytosol)
   Genes: ALW85_RS08610 or ALW85_RS08590

5. Acetyl-CoA ACP transacylase, EC 2.3.1.-, 2.3.1.179, 2.3.1.180
   Acyl carrier protein + Acetyl-CoA <=> Acetyl-ACP + CoA  (cytosol)
   Genes: ALW85_RS08590 or ALW85_RS08610

6. Beta-ketoacyl-ACP synthase (2), EC 2.3.1.180
   Acetyl-CoA + H+ + Malonyl-[acyl-carrier protein] => Acetoacetyl-ACP + CO2 + CoA  (cytosol)
   Genes: ALW85_RS08610 or ALW85_RS08590

7. Acetyl-CoA C-acetyltransferase, EC 2.3.1.9
   2 Acetyl-CoA <=> Acetoacetyl-CoA + CoA  (cytosol)
   Genes: ALW85_RS11820 or ALW85_RS07980

8. Acetyl-CoA C-acyltransferase (butanoyl-CoA) (r), EC 2.3.1.16, 2.3.1.9
   Acetyl-CoA + Butanoyl-CoA <=> 3-Oxohexanoyl-CoA + CoA  (cytosol)
   Genes: ALW85_RS11820 or ALW85_RS07980

9. Acetyl-CoA C-acyltransferase (hexanoyl-CoA) (r), EC 2.3.1.9
   Acetyl-CoA + Hexanoyl-CoA (n-C6:0CoA) <=> 3-Oxooctanoyl-CoA + CoA  (cytosol)
   Genes: ALW85_RS11820 or ALW85_RS07980

10. Acetyl-CoA C-acyltransferase (octanoyl-CoA) (r), EC 2.3.1.16, 2.3.1.9
   Acetyl-CoA + Octanoyl-CoA (n-C8:0CoA) <=> 3-Oxodecanoyl-CoA + CoA  (cytosol)
   Genes: ALW85_RS11820 or ALW85_RS07980

11. Acetyl-CoA C-acyltransferase (decanoyl-CoA) (r), EC 2.3.1.9
   Acetyl-CoA + Decanoyl-CoA (n-C10:0CoA) <=> 3-Oxododecanoyl-CoA + CoA  (cytosol)
   Genes: ALW85_RS11820 or ALW85_RS07980

12. Acetyl-CoA C-acyltransferase (dodecanoyl-CoA) (r), EC 2.3.1.16, 2.3.1.9
   Acetyl-CoA + Dodecanoyl-CoA (n-C12:0CoA) <=> 3-Oxotetradecanoyl-CoA + CoA  (cytosol)
   Genes: ALW85_RS11820 or ALW85_RS07980

13. Acetyl-CoA C-acyltransferase (tetradecanoyl-CoA) (r), EC 2.3.1.155, 2.3.1.16, 2.3.1.9
   Acetyl-CoA + Tetradecanoyl-CoA (n-C14:0CoA) <=> 3-Oxohexadecanoyl-CoA + CoA  (cytosol)
   Genes: ALW85_RS11820 or ALW85_RS07980

14. Acyl-CoA dehydrogenase (hexadecanoyl-CoA), EC 1.3.3.6, 1.3.8.7, 1.3.8.8
   FAD + Palmitoyl-CoA (n-C16:0CoA) <=> FADH2 + Trans-Hexadec-2-enoyl-CoA  (cytosol)
   Genes: ALW85_RS08085

15. Acyl-CoA dehydrogenase (butanoyl-CoA), EC 1.3.3.6, 1.3.8.1, 1.3.8.7
   Butanoyl-CoA + FAD => Crotonoyl-CoA + FADH2  (cytosol)
   Genes: ALW85_RS08085

16. Acyl-CoA dehydrogenase (hexanoyl-CoA), EC 1.3.99.3
   FAD + Hexanoyl-CoA (n-C6:0CoA) <=> FADH2 + Trans-Hex-2-enoyl-CoA  (cytosol)
   Genes: ALW85_RS08085

17. Acyl-CoA dehydrogenase (octanoyl-CoA), EC 1.3.3.6, 1.3.8.7, 1.3.8.8
   FAD + Octanoyl-CoA (n-C8:0CoA) <=> FADH2 + Trans-Oct-2-enoyl-CoA  (cytosol)
   Genes: ALW85_RS08085

18. Acyl-CoA dehydrogenase (decanoyl-CoA), EC 1.3.99.3
   Decanoyl-CoA (n-C10:0CoA) + FAD <=> Trans-Dec-2-enoyl-CoA + FADH2  (cytosol)
   Genes: ALW85_RS08085

19. Acyl-CoA dehydrogenase (dodecanoyl-CoA), EC 1.3.3.6, 1.3.8.7, 1.3.8.8
   Dodecanoyl-CoA (n-C12:0CoA) + FAD <=> Trans-Dodec-2-enoyl-CoA + FADH2  (cytosol)
   Genes: ALW85_RS08085

20. Acyl-CoA dehydrogenase (tetradecanoyl-CoA), EC 1.3.3.6, 1.3.8.7, 1.3.8.8
   FAD + Tetradecanoyl-CoA (n-C14:0CoA) <=> FADH2 + Trans-Tetradec-2-enoyl-CoA  (cytosol)
   Genes: ALW85_RS08085

21. Acyl-CoA dehydrogenase (octadecanoyl-CoA)
   FAD + Stearoyl-CoA (n-C18:0CoA) <=> FADH2 + Trans-Octadec-2-enoyl-CoA  (cytosol)
   Genes: ALW85_RS08085

Genes: ALW85_RS03420, ALW85_RS03415, ALW85_RS05325, ALW85_RS03630, ALW85_RS08590, ALW85_RS08610, ALW85_RS08595, ALW85_RS11820, ALW85_RS07980, ALW85_RS08085

Subsystem: Membrane Lipid Metabolism